De Novo Triacylglycerol Biosynthesis TG(22:1(13Z)/20:2(11Z,14Z)/20:2(11Z,14Z)) (SMP0036860, PW037762)

Organism: Homo sapiens
Category: Metabolic

Reactions:
1. NADH + Dihydroxyacetone phosphate + Hydrogen Ion => NAD + Glycerol 3-phosphate; catalysed by Glycerol-3-phosphate dehydrogenase [NAD(+)], cytoplasmic (GPD1)
2. Glycerol 3-phosphate + Erucoyl-CoA => Coenzyme A + LPA(22:1(13Z)/0:0); catalysed by Glycerol-3-phosphate acyltransferase 1, mitochondrial (GPAM)
3. LPA(22:1(13Z)/0:0) + Eicosadienoyl-CoA => Coenzyme A + PA(22:1(13Z)/20:2(11Z,14Z)); catalysed by 1-acyl-sn-glycerol-3-phosphate acyltransferase alpha (AGPAT1)
4. Water + PA(22:1(13Z)/20:2(11Z,14Z)) => DG(22:1(13Z)/20:2(11Z,14Z)/0:0) + Phosphate; catalysed by Phosphatidate phosphatase LPIN1 (LPIN1)
5. DG(22:1(13Z)/20:2(11Z,14Z)/0:0) + Eicosadienoyl-CoA => Coenzyme A + TG(22:1(13Z)/20:2(11Z,14Z)/20:2(11Z,14Z)); catalysed by Diacylglycerol O-acyltransferase 1 (DGAT1)

Linked pathways:
Glycolysis via Dihydroxyacetone phosphate

Proteins:
Glycerol-3-phosphate acyltransferase 1, mitochondrial (GPAM, Q9HCL2); Glycerol-3-phosphate dehydrogenase [NAD(+)], cytoplasmic (GPD1, P21695); 1-acyl-sn-glycerol-3-phosphate acyltransferase alpha (AGPAT1, Q99943); Diacylglycerol O-acyltransferase 1 (DGAT1, O75907); Phosphatidate phosphatase LPIN1 (LPIN1, Q14693)

Metabolites:
Coenzyme A; DG(22:1(13Z)/20:2(11Z,14Z)/0:0); Dihydroxyacetone phosphate; Eicosadienoyl-CoA; Erucoyl-CoA; Glycerol 3-phosphate; Hydrogen Ion; LPA(22:1(13Z)/0:0); NAD; NADH; PA(22:1(13Z)/20:2(11Z,14Z)); Phosphate; TG(22:1(13Z)/20:2(11Z,14Z)/20:2(11Z,14Z)); Water

Summary:
A triglyceride (TG, triacylglycerol, TAG, or triacylglyceride) is an ester derived from glycerol and three fatty acids. Triglycerides are the main constituents of body fat in humans and other animals, as well as vegetable fat. They are also present in the blood to enable the bidirectional transference of adipose fat and blood glucose from the liver, and are a major component of human skin oils. (Wikipedia) De novo biosynthesis of triglycerides is also known as the phosphatidic acid pathway, and it is mainly associated with the liver and adipose tissue. All membrane-localized enzymes are coloured dark green in the image. First, dihydroxyacetone phosphate (or glycerone phosphate) from glycolysis is used by the cytosolic enzyme glycerol-3-phosphate dehydrogenase [NAD(+)] to synthesize sn-glycerol 3-phosphate. Second, the mitochondrial outer membrane enzyme glycerol-3-phosphate acyltransferase esterifies an acyl-group to the sn-1 position of sn-glycerol 3-phosphate to form 1-acyl-sn-glycerol 3-phosphate (lysophosphatidic acid or LPA). The next three steps are localized to the endoplasmic reticulum membrane. The enzyme 1-acyl-sn-glycerol-3-phosphate acyltransferase converts LPA into phosphatidic acid (1,2-diacyl-sn-glycerol 3-phosphate) by esterifying an acyl-group to the sn-2 position of the glycerol backbone. Next, magnesium-dependent phosphatidate phosphatase catalyzes the conversion of phosphatidic acid into diacylglycerol. Last, the enzyme diacylglycerol O-acyltransferase synthesizes triacylglycerol from diacylglycerol and a fatty acyl-CoA.

References:
PMID 18238778, PMID 21873652, PMID 16214399, PMID 8944226, PMID 24549054, PMID 7772607, PMID 14702039, PMID 17974005